One subsystem of 376_genome (pavan-kumar-s/community_modelling), a genome-scale metabolic model of an organism or community that the file does not name: 3 reactions and 3 genes.

1. L-arginine carboxy-lyase (agmatine-forming), EC 4.1.1.19
   H+ + L-Arginine → CO2 + Agmatine  (cytosol)
   Genes: NODE_1_897172_899067
   KEGG R00566; MetaNetX MNXR95940

2. Agmatine iminohydrolase, EC 3.5.3.12
   H2O + Agmatine → NH3 + N-Carbamoylputrescine  (cytosol)
   Genes: NODE_3_23815_24780
   KEGG R01416; MetaNetX MNXR95529

3. N-Carbamoylputrescine amidohydrolase, EC 3.5.1.53
   2 H+ + H2O + N-Carbamoylputrescine → CO2 + NH3 + Putrescine  (cytosol)
   Genes: NODE_3_24900_25772
   KEGG R01152; MetaNetX MNXR96800

Subsystem: L-arginine degradation IV (arginine decarboxylase/agmatine deiminase pathway)